386414.5 (emmamglass/ProbioticsAndWomensHealth): Purine metabolism
Organism: Hoylesella timonensis
73 reactions and 68 genes.
The model file names no subsystems; reactions are grouped by the subsystem or pathway that their identifiers have in BiGG, VMH, KEGG or MetaCyc, so a group may be only a fragment of its pathway.
Gene identifiers with a prefix, such as cts:Ctha_0342, appear to be sequence matches in KEGG and can belong to other species.

1. 2',3'-Cyclic GMP 3'-nucleotidohydrolase (rxn19339_c), EC 3.1.4.16
   2',3'-Cyclic GMP + H2O ⇌ Gp + H+  (cytosol)
   Genes: cts:Ctha_0342 or ibu:IB211_02952c or peo:AS203_04765

2. 3'-nucleotidase (GMP) (rxn17765_c), EC 3.1.3.6
   H2O + Gp → Guanosine + Phosphate  (cytosol)
   Genes: cts:Ctha_0342 or ibu:IB211_02952c or peo:AS203_04765

3. 5'-AMP nucleotidase (rxn30908_c), EC 3.1.3.5
   H2O + GMP ⇌ Phosphate + Guanosine  (cytosol)
   Genes: cts:Ctha_0342 or ibu:IB211_02952c or pdt:Prede_0894 or dun:FDZ78_08885 or peo:AS203_09005 or mfn:Ga0123462_0850 or sald:FVA74_01980 or gpa:GPA_27650

4. ATP:guanosine 5'-phosphotransferase (rxn19878_c), EC 2.7.1.73
   ATP + Guanosine ⇌ ADP + H+ + GMP  (cytosol)
   Genes: mfc:BRM9_1693

5. Guanylate Kinase (rxn32176_c), EC 2.7.4.8
   ATP + H+ + GMP ⇌ ADP + GDP  (cytosol)
   Genes: pje:CRM71_01200

6. 2',3'-Cyclic AMP 3'-nucleotidohydrolase (rxn19338_c), EC 3.1.4.16
   2',3'-Cyclic AMP + H2O ⇌ 3'-AMP + H+  (cytosol)
   Genes: cts:Ctha_0342 or ibu:IB211_02952c or peo:AS203_04765

7. 3'-Adenosine monophosphate phosphohydrolase (rxn17763_c), EC 3.1.3.6
   H2O + 3'-AMP → Phosphate + Adenosine  (cytosol)
   Genes: cts:Ctha_0342 or ibu:IB211_02952c or peo:AS203_04765

8. Purine Nucleoside Phosphorylase (rxn30188_c), EC 2.4.2.1
   Phosphate + Adenosine ⇌ Adenine + Ribose 1-phosphate  (cytosol)
   Genes: peo:AS203_02085

9. ADENPRIBOSYLTRAN-RXN (rxn38024_c), EC 2.4.2.7, 2.4.2.8
   Adenine + PRPP → PPi + AMP + H+  (cytosol)
   Genes: pdt:Prede_0279 or pro:HMPREF0669_00935

10. Deoxyadenosine:orthophosphate ribosyltransferase (rxn01859_c), EC 2.4.2.1
   Adenine + deoxyribose-1-phosphate → Phosphate + Deoxyadenosine  (cytosol)
   Genes: peo:AS203_02085

11. Inosine:Phosphate Alpha-D-Ribosyltransferase (rxn01358_c), EC 2.4.2.1, 2.4.2.15
   HYXN + Ribose 1-phosphate → Phosphate + Inosine  (cytosol)
   Genes: peo:AS203_02085

12. 5'-AMP nucleotidase (rxn30907_c), EC 3.1.3.5, 3.1.3.99
   H2O + IMP ⇌ Inosine + Phosphate  (cytosol)
   Genes: cts:Ctha_0342 or ibu:IB211_02952c or pdt:Prede_0894 or dun:FDZ78_08885 or peo:AS203_09005 or mfn:Ga0123462_0850 or sald:FVA74_01980 or gpa:GPA_27650

13. Inosine Kinase (rxn32633_c), EC 2.7.1.73
   ATP + Inosine ⇌ ADP + H+ + IMP  (cytosol)
   Genes: mfc:BRM9_1693

14. IMP dehydrogenase (rxn27944_c), EC 1.1.1.205
   H2O + NAD + IMP ⇌ XMP + NADH + H+  (cytosol)
   Genes: rsa:RSal33209_1765 or pdt:Prede_1076

15. Gmp Synthetase (rxn27919_c), EC 6.3.4.1, 6.3.5.2
   ATP + NH3 + XMP → PPi + GMP + AMP + 3 H+  (cytosol)
   Genes: peo:AS203_04955

16. GMP synthase (rxn38134_c), EC 6.3.5.2
   H2O + ATP + L-Glutamine + XMP → PPi + AMP + L-Glutamate + 3 H+ + GMP  (cytosol)
   Genes: peo:AS203_04955

17. Xanthosine 5'-Phosphate Phosphohydrolase (rxn33762_c), EC 3.1.3.5
   H2O + XMP → Xanthosine + Phosphate  (cytosol)
   Genes: cts:Ctha_0342 or ibu:IB211_02952c or pdt:Prede_0894 or dun:FDZ78_08885 or peo:AS203_09005 or mfn:Ga0123462_0850 or sald:FVA74_01980 or gpa:GPA_27650

18. ADENYLOSUCCINATE-SYNTHASE-RXN (rxn27686_c), EC 6.3.4.4
   GTP + L-Aspartate + IMP → Adenylosuccinate + Phosphate + GDP + 2 H+  (cytosol)
   Genes: poc:NCTC13071_01665

19. 6-N-(1,2-dicarboxyethyl)AMP AMP-lyase (rxn27708_c), EC 4.3.2.2
   Adenylosuccinate ⇌ AMP + Fumarate  (cytosol)
   Genes: pje:CRM71_06835

20. 6-N-(1,2-Dicarboxyethyl)Amp Amp-Lyase (rxn35698_c), EC 4.3.2.2
   SAICAR ⇌ Fumarate + AICAR  (cytosol)
   Genes: pje:CRM71_06835

21. 10-Formyltetrahydrofolate:5'-phosphoribosyl-5-amino-4- (rxn27692_c), EC 2.1.2.3
   10-Formyltetrahydrofolate + AICAR ⇌ Tetrahydrofolate + FAICAR  (cytosol)
   Genes: pit:PIN17_A1098 or alq:C7Y71_005445

22. Phosphoribosylglycinamide Formyltransferase (rxn32750_c), EC 2.1.2.2
   10-Formyltetrahydrofolate + GAR ⇌ H+ + Tetrahydrofolate + N-Formyl-GAR  (cytosol)
   Genes: pru:PRU_2043

23. Phosphoribosylformylglycinamidine Synthase (rxn32174_c), EC 6.3.5.3
   H2O + ATP + L-Glutamine + N-Formyl-GAR → ADP + Phosphate + L-Glutamate + H+ + 5'-Phosphoribosylformylglycinamidine  (cytosol)
   Genes: pru:PRU_2663

24. Phosphoribosylformylglycinamidine Cyclo-Ligase (rxn32851_c), EC 6.3.3.1
   5'-Phosphoribosylformylglycinamidine + ATP ⇌ AIR + ADP + Phosphate + H+  (cytosol)
   Genes: pru:PRU_0720

25. IMP 1,2-hydrolase (decyclizing) (rxn30710_c), EC 2.1.2.3, 3.5.4.10
   FAICAR → H2O + IMP  (cytosol)
   Genes: pit:PIN17_A1098 or alq:C7Y71_005445

26. Xanthosine:Orthophosphate Ribosyltransferase (rxn33382_c), EC 2.4.2.-, 2.4.2.1
   XAN + Ribose 1-phosphate → Phosphate + Xanthosine  (cytosol)
   Genes: peo:AS203_02085

27. Purine Nucleoside Phosphorylase (rxn30189_c), EC 2.4.2.1, 2.4.2.15
   Guanine + Ribose 1-phosphate → Phosphate + Guanosine  (cytosol)
   Genes: peo:AS203_02085

28. 5'-Nucleotidase (rxn31973_c), EC 3.1.3.5
   H2O + AMP → Adenosine + Phosphate  (cytosol)
   Genes: cts:Ctha_0342 or ibu:IB211_02952c or pdt:Prede_0894 or dun:FDZ78_08885 or peo:AS203_09005 or mfn:Ga0123462_0850 or sald:FVA74_01980 or gpa:GPA_27650

29. 2'-Deoxyadenosine 5'-monophosphate phosphohydrolase (rxn33474_c), EC 3.1.3.5
   dAMP + H2O → Deoxyadenosine + Phosphate  (cytosol)
   Genes: cts:Ctha_0342 or ibu:IB211_02952c or pdt:Prede_0894 or dun:FDZ78_08885 or peo:AS203_09005 or mfn:Ga0123462_0850 or sald:FVA74_01980 or gpa:GPA_27650

30. 2'-Deoxyguanosine 5'-diphosphate:oxidized-thioredoxin (rxn30429_c), EC 1.17.4.1
   GDP + trdrd ⇌ H2O + dGDP + trdox  (cytosol)
   Genes: peo:AS203_11395 or pro:HMPREF0669_00685 or peo:AS203_06495

31. Dgmp Phosphotransferase (rxn32939_c), EC 2.7.4.12, 2.7.4.8
   ATP + H+ + dGMP ⇌ ADP + dGDP  (cytosol)
   Genes: pje:CRM71_01200

32. dATP:pyruvate O2-phosphotransferase (rxn35430_c), EC 2.7.1.40
   Phosphoenolpyruvate + H+ + dGDP ⇌ Pyruvate + dGTP  (cytosol)
   Genes: peo:AS203_08800

33. GTP:pyruvate 2-O-phosphotransferase (rxn35442_c), EC 2.7.1.40
   GDP + Phosphoenolpyruvate + H+ ⇌ Pyruvate + GTP  (cytosol)
   Genes: peo:AS203_08800

34. dATP:pyruvate 2-O-phosphotransferase (rxn35439_c), EC 2.7.1.40
   Phosphoenolpyruvate + H+ + dADP ⇌ Pyruvate + dATP  (cytosol)
   Genes: peo:AS203_08800

35. 2'-Deoxyadenosine 5'-Triphosphate:Oxydized-Thioredoxin 2'-Oxidoreductase (rxn05232_c), EC 1.17.4.2
   ATP + trdrd ⇌ H2O + dATP + trdox  (cytosol)
   Genes: cfm:BJL90_04050

36. 2'-Deoxyadenosine 5'-diphosphate:oxidized-thioredoxin (rxn30428_c), EC 1.17.4.1
   ADP + trdrd ⇌ H2O + dADP + trdox  (cytosol)
   Genes: peo:AS203_11395 or pro:HMPREF0669_00685 or peo:AS203_06495

37. Atp:Damp Phosphotransferase (rxn32473_c), EC 2.7.4.11, 2.7.4.3
   ATP + H+ + dAMP ⇌ ADP + dADP  (cytosol)
   Genes: pdt:Prede_0280

38. 2'-Deoxyguanosine 5'-Triphosphate:Oxydized-Thioredoxin 2'-Oxidoreductase (rxn05234_c), EC 1.17.4.2
   GTP + trdrd ⇌ H2O + dGTP + trdox  (cytosol)
   Genes: cfm:BJL90_04050

39. dGTP triphosphohydrolase (rxn01352_c), EC 3.1.5.1
   H2O + dGTP ⇌ Triphosphate + Deoxyguanosine + H+  (cytosol)
   Genes: peo:AS203_12040

40. 2'-Deoxyguanosine 5'-triphosphate diphosphohydrolase (rxn32974_c), EC 3.6.1.-, 3.6.1.19
   H2O + dGTP → PPi + 2 H+ + dGMP  (cytosol)
   Genes: pdn:HMPREF9137_0575 or bun:Bun01g_36390

41. 2'-Deoxyguanosine 5'-monophosphate phosphohydrolase (rxn32378_c), EC 3.1.3.5
   dGMP + H2O → Deoxyguanosine + Phosphate  (cytosol)
   Genes: cts:Ctha_0342 or ibu:IB211_02952c or pdt:Prede_0894 or dun:FDZ78_08885 or peo:AS203_09005 or mfn:Ga0123462_0850 or sald:FVA74_01980 or gpa:GPA_27650

42. Sulfate Adenylyltransferase (rxn33490_c), EC 2.7.7.4
   APS + PPi → ATP + Sulfate  (cytosol)
   Genes: smai:EXU30_03395 or fsu:Fisuc_0147 or rpa:RPA0753 or aar:Acear_1950 or gur:Gura_3828 or bbt:BBta_6984 or fer:FNB15_04195 or cad:Curi_c25190

43. 2'-Deoxyinosine-5'-triphosphate pyrophosphohydrolase (rxn02518_c), EC 3.6.1.-, 3.6.1.19
   dITP + H2O → dIMP + PPi + 2 H+  (cytosol)
   Genes: pdn:HMPREF9137_0575 or bun:Bun01g_36390

44. GTP diphosphohydrolase (diphosphate-forming) (rxn33568_c), EC 3.6.1.19, 3.6.1.8
   H2O + GTP → PPi + 2 H+ + GMP  (cytosol)
   Genes: pdn:HMPREF9137_0575 or bun:Bun01g_36390

45. Inosine 5'-triphosphate pyrophosphohydrolase (rxn32148_c), EC 3.6.1.-, 3.6.1.19, 3.6.1.8
   H2O + ITP → PPi + 2 H+ + IMP  (cytosol)
   Genes: pdn:HMPREF9137_0575 or bun:Bun01g_36390

46. Guanine Deaminase (rxn33256_c), EC 3.5.4.3
   Guanine + H2O + H+ → XAN + NH3  (cytosol)
   Genes: peo:AS203_01020

47. Xmp:Pyrophosphate Phosphoribosyltransferase (rxn33365_c), EC 2.4.2.22, 2.4.2.8
   PRPP + XAN → PPi + H+ + XMP  (cytosol)
   Genes: pdt:Prede_0279 or pit:PIN17_A1898

48. Adenylate Cyclase, Nucleus (rxn35429_c), EC 4.6.1.1
   ATP → cAMP + PPi + H+  (cytosol)
   Genes: cyc:PCC7424_5004 or ter:Tery_3412 or sulr:B649_05835 or marb:CJ263_19585 or bof:FQV39_14950 or rhl:LPU83_pLPU83d0820 or poc:NCTC13071_02569

49. Adenosine 3',5'-Phosphate 5'-Nucleotidohydrolase, Nucleus (rxn35432_c), EC 3.1.4.17, 3.1.4.53
   H2O + cAMP → AMP + H+  (cytosol)
   Genes: tee:Tel_05955

50. Guanylate Cyclase, Nucleus (rxn35443_c), EC 4.6.1.1, 4.6.1.2
   GTP → cGMP + PPi + H+  (cytosol)
   Genes: cyc:PCC7424_5004 or ter:Tery_3412 or sulr:B649_05835 or marb:CJ263_19585 or bof:FQV39_14950 or rhl:LPU83_pLPU83d0820 or poc:NCTC13071_02569

51. Glutamine Ribosylpyrophosphate 5-Phosphate Amidotransferase (rxn28100_c), EC 2.4.2.14
   H2O + L-Glutamine + PRPP → 5-Phosphoribosylamine + PPi + L-Glutamate + H+  (cytosol)
   Genes: peo:AS203_04410

52. Phosphoribosylglycinamide Synthetase (rxn27916_c), EC 6.3.4.13
   ATP + Glycine + 5-Phosphoribosylamine → ADP + Phosphate + H+ + GAR  (cytosol)
   Genes: pfus:ADJ77_09955

53. Adp-Ribose Pyrophosphatase (rxn28560_c), EC 3.6.1.-, 3.6.1.13, 3.6.1.21
   ADPribose + H2O → AMP + 2 H+ + ribose-5-phosphate  (cytosol)
   Genes: pfus:ADJ77_02630

54. Adenylylsulfate Kinase (rxn27688_c), EC 2.7.1.25
   ATP + APS ⇌ 3-phosphoadenylylsulfate + ADP + H+  (cytosol)
   Genes: rpa:RPA0753 or aar:Acear_1950 or gur:Gura_3828 or bbt:BBta_6984 or fer:FNB15_04195 or cad:Curi_c25190

55. Phosphoribosylaminoimidazole-Succinocarboxamide Synthetase (rxn37546_c), EC 6.3.2.6
   5'-Phosphoribosyl-4-carboxy-5-aminoimidazole + ATP + L-Aspartate → SAICAR + ADP + Phosphate + 2 H+  (cytosol)
   Genes: pje:CRM71_10900

56. 5-carboxyamino-1-(5-phospho-D-ribosyl)imidazole carboxymutase (rxn05115_c), EC 5.4.99.18
   5'-Phosphoribosyl-4-carboxy-5-aminoimidazole → 5-phosphoribosyl-5-carboxyaminoimidazole + H+  (cytosol)
   Genes: peo:AS203_11005

57. APS:ATP adenylyltransferase (rxn35431_c), EC 2.7.7.53
   ATP + APS → AppppA + Sulfate + H+  (cytosol)
   Genes: mets:DK389_12320

58. P1,P4-Bis(5'-Adenosyl)-Tetraphosphate Adenylohydrolase (rxn00133_c), EC 3.6.1.17, 3.6.1.61
   H2O + AppppA ⇌ ATP + AMP + H+  (cytosol)
   Genes: pyw:PYWP30_01139

59. ADP:ATP adenylyltransferase (rxn35428_c), EC 2.7.7.53
   ATP + ADP → Phosphate + H+ + AppppA  (cytosol)
   Genes: mets:DK389_12320

60. Gtp Diphosphokinase (rxn33193_c), EC 2.7.6.5
   ATP + GTP ⇌ Guanosine 5'-triphosphate,3'-diphosphate + AMP + 2 H+  (cytosol)
   Genes: poc:NCTC13071_00164 or peo:AS203_02140

61. Guanosine-5'-Triphosphate,3'-Diphosphate Pyrophosphatase (rxn33412_c), EC 3.6.1.11, 3.6.1.40
   H2O + Guanosine 5'-triphosphate,3'-diphosphate → Phosphate + H+ + Guanosine 3',5'-bis(diphosphate)  (cytosol)
   Genes: tav:G4V39_10830 or bvu:BVU_2991

62. Guanosine-3',5'-bis(diphosphate) 3'-pyrophosphohydrolase (rxn33062_c), EC 3.1.7.2
   Guanosine 3',5'-bis(diphosphate) + H2O → PPi + GDP  (cytosol)
   Genes: tea:KUI_1168 or poc:NCTC13071_00164 or peo:AS203_02140

63. Hypoxanthine Phosphoribosyltransferase (rxn32969_c), EC 2.4.2.8
   HYXN + PRPP → PPi + H+ + IMP  (cytosol)
   Genes: pdt:Prede_0279

64. Diphosphate 5-Phospho-Alpha-D-Ribosyltransferase (rxn32386_c), EC 2.4.2.22, 2.4.2.7, 2.4.2.8
   PRPP + Guanine → PPi + H+ + GMP  (cytosol)
   Genes: pdt:Prede_0279 or pit:PIN17_A1898 or pro:HMPREF0669_00935

65. Deoxyguanosine:orthophosphate ribosyltransferase (rxn01446_c), EC 2.4.2.1, 2.4.2.4
   Guanine + deoxyribose-1-phosphate → Phosphate + Deoxyguanosine  (cytosol)
   Genes: peo:AS203_02085

66. Deoxyinosine:orthophosphate ribosyltransferase (rxn01985_c), EC 2.4.2.1, 2.4.2.4
   HYXN + deoxyribose-1-phosphate → Deoxyinosine + Phosphate  (cytosol)
   Genes: peo:AS203_02085

67. 3.6.4.9-RXN (rxn38233_c), EC 3.6.1.15, 3.6.1.3, 3.6.1.5
   H2O + ATP → ADP + Phosphate + H+  (cytosol)
   Genes: bfx:BC359_08535 or peo:AS203_09430 or cil:EG358_12285 or alq:C7Y71_005480

68. Adenylokinase (rxn27685_c), EC 2.7.4.3
   ATP + AMP + H+ ⇌ 2 ADP  (cytosol)
   Genes: pdt:Prede_0280

69. 1-(5'-Phosphoribosyl)-5-Amino-4-Imidazolecarboxamide:Pyrophosphate Phosphoribosyltransferase (rxn03039_c), EC 2.4.2.7
   5-Amino-4-imidazolecarboxyamide + PRPP → AICAR + PPi + H+  (cytosol)
   Genes: pro:HMPREF0669_00935

70. Allantoinase (rxn19141_c), EC 3.5.2.5
   (S)-(+)-allantoin + H2O → Allantoate + H+  (cytosol)
   Genes: psyc:DABAL43B_2202

71. P1,P4-Bis(5'-nucleosyl)-tetraphosphate nucleotidohydrolase (rxn02020_c), EC 3.6.1.17
   XppppX + H2O → H+ + XMP + XTP  (cytosol)
   Genes: pyw:PYWP30_01139

72. XTP pyrophosphohydrolase (rxn01962_c), EC 3.6.1.-, 3.6.1.19, 3.6.1.66
   XTP + H2O → PPi + 2 H+ + XMP  (cytosol)
   Genes: pdn:HMPREF9137_0575 or bun:Bun01g_36390

73. Bis(5'-Nucleosyl)-Tetraphosphatase (Asymmetrical) (rxn32324_c), EC 3.6.1.17
   GppppG + H2O → GTP + H+ + GMP  (cytosol)
   Genes: pyw:PYWP30_01139

Genes: pit:PIN17_A1098, alq:C7Y71_005445, rsa:RSal33209_1765, pdt:Prede_1076, peo:AS203_04955, cts:Ctha_0342, ibu:IB211_02952c, peo:AS203_04765, pdt:Prede_0894, dun:FDZ78_08885, peo:AS203_09005, mfn:Ga0123462_0850, sald:FVA74_01980, gpa:GPA_27650, poc:NCTC13071_01665, peo:AS203_12040, pje:CRM71_01200, peo:AS203_11395, pro:HMPREF0669_00685, peo:AS203_06495, smai:EXU30_03395, fsu:Fisuc_0147, rpa:RPA0753, aar:Acear_1950, gur:Gura_3828, bbt:BBta_6984, fer:FNB15_04195, cad:Curi_c25190, pdn:HMPREF9137_0575, bun:Bun01g_36390, mfc:BRM9_1693, peo:AS203_01020, cyc:PCC7424_5004, ter:Tery_3412, sulr:B649_05835, marb:CJ263_19585, bof:FQV39_14950, rhl:LPU83_pLPU83d0820, poc:NCTC13071_02569, peo:AS203_04410, pfus:ADJ77_02630, tee:Tel_05955, tea:KUI_1168, poc:NCTC13071_00164, peo:AS203_02140, pje:CRM71_10900, pru:PRU_2043, peo:AS203_11005, cfm:BJL90_04050, mets:DK389_12320, pdt:Prede_0279, pro:HMPREF0669_00935, pit:PIN17_A1898, peo:AS203_02085, tav:G4V39_10830, bvu:BVU_2991, bfx:BC359_08535, peo:AS203_09430, cil:EG358_12285, alq:C7Y71_005480, pru:PRU_0720, pdt:Prede_0280, pje:CRM71_06835, peo:AS203_08800, pfus:ADJ77_09955, pru:PRU_2663, psyc:DABAL43B_2202, pyw:PYWP30_01139